meoh_v2_KBase_model (marichards/methanococcus): Cysteine and methionine metabolism
Organism: an organism or community that the file does not name
14 reactions and 12 genes.
The model file names no subsystems; reactions are grouped by the subsystem or pathway that their identifiers have in BiGG, VMH, KEGG or MetaCyc, so a group may be only a fragment of its pathway.

reaction | equation | compartment | EC | gene rule | PMID
O-Acetyl-L-homoserine acetate-lyase (adding methanethiol) | O-Acetyl-L-homoserine + H2S -> Homocysteine + H+ + Acetate | cytosol_0 | 2.5.1.49, 4.2.99.10 | kb|g.575.peg.12 | -
5-Methyltetrahydropteroyltri-L-glutamate:L-homocysteine | Homocysteine + 5-Methyltetrahydropteroyltri-L-glutamate <-> L-Methionine + Tetrahydropteroyltri-L-glutamate | cytosol_0 | 2.1.1.14 | kb|g.575.peg.401 | -
ATP:L-methione S-adenosyltransferase | L-Methionine + H2O + ATP -> S-Adenosyl-L-methionine + PPi + Phosphate | cytosol_0 | 2.5.1.6 | kb|g.575.peg.1640 | -
S-Adenosyl-L-methionine carboxy-lyase | S-Adenosyl-L-methionine + H+ -> S-Adenosylmethioninamine + CO2 | cytosol_0 | 4.1.1.50 | kb|g.575.peg.1583 | -
S-Adenosylmethioninamine:putrescine 3-aminopropyltransferase | Putrescine + S-Adenosylmethioninamine -> Spermidine + 5-Methylthioadenosine + H+ | cytosol_0 | 2.5.1.16 | kb|g.575.peg.1584 | -
5'-Methylthioadenosine:orthophosphate | 5-Methylthioadenosine + H+ + Phosphate <-> Adenine + methylthioribose-1-phosphate | cytosol_0 | 2.4.2.28 | kb|g.575.peg.185 | -
5-Methylthio-5-deoxy-D-ribose-1-phosphate ketol-isomerase | methylthioribose-1-phosphate <-> methylthioribulose-1-phosphate | cytosol_0 | 5.3.1.23 | kb|g.575.peg.1618 | -
S-Methyl-5-thio-D-ribulose-1-phosphate hydro-lyase | methylthioribulose-1-phosphate -> H2O + 2,3-diketo5-methylthio-1-phosphopentane | cytosol_0 | 4.2.1.109 | kb|g.575.peg.1187 | -
L-methionine:oxidized-thioredoxin S-oxidoreductase | L-Methionine + trdox + H2O <-> L-Methionine S-oxide + trdrd | cytosol_0 | 1.8.4.13, 1.8.4.14 | kb|g.575.peg.848 | -
O-Acetyl-L-homoserine acetate-lyase (adding methanethiol) | O-Acetyl-L-homoserine + H2S2O3 + trdrd -> trdox + Homocysteine + Sulfite + Acetate | cytosol_0 | - | kb|g.575.peg.12 | -
S-Adenosyl-L-homocysteine hydrolase | S-Adenosyl-homocysteine + H2O <-> Homocysteine + Adenosine | cytosol_0 | 3.3.1.1 | kb|g.575.peg.920 | -
O-Succinyl-L-homoserine succinate-lyase (adding cysteine) | O-Succinyl-L-homoserine + H2S -> Homocysteine + Succinate + H+ | cytosol_0 | 2.5.1.-, 2.5.1.48 | kb|g.575.peg.12 | -
2-keto-4-methylthiobutyrate transamination | L-Glutamate + 4-methylthio 2-oxobutyrate -> L-Methionine + 2-Oxoglutarate | cytosol_0 | 2.6.1.5, 2.6.1.57 | kb|g.575.peg.1527 | -
2 hydroxyacid NAD oxidoreductase | NAD + (2R)-3-Sulfolactate <-> NADH + 3-Sulfopyruvate + H+ | cytosol_0 | 1.1.1.272, 1.1.1.337 | kb|g.575.peg.1133 | -

Genes: kb|g.575.peg.12, kb|g.575.peg.401, kb|g.575.peg.1584, kb|g.575.peg.185, kb|g.575.peg.1618, kb|g.575.peg.1640, kb|g.575.peg.1583, kb|g.575.peg.920, kb|g.575.peg.848, kb|g.575.peg.1527, kb|g.575.peg.1187, kb|g.575.peg.1133